Pathway: Nitrogen cycle - Desulfovibrio sp. G11
KEGG pathway def01310
Organism: Desulfovibrio sp. G11 (Prokaryotes > Bacteria > Thermodesulfobacteriota > Desulfovibrio)
The steps and any description are KEGG's general ones. This genome's genes are matched to them by orthology.
Class: Pathway map

## Dissimilatory nitrate reduction, nitrate => ammonia (module M00530, partly present)
1. Nitrate => Nitrite. Nitrite + Acceptor + H2O <=> Nitrate + Reduced acceptor (R00798, EC 1.7.99.-). Catalysed by nitrate reductase (cytochrome): CNY67_11180. Alternatively: 2 Ferrocytochrome + Nitrate <=> 2 Ferricytochrome + Nitrite + H2O (R03071, EC 1.9.6.1). Catalysed by nitrate reductase (cytochrome): CNY67_11180.
2. Nitrite => Ammonia. Ammonia + 2 H2O + 6 Ferricytochrome c <=> Nitrite + 6 Ferrocytochrome c + 6 H+ (R05712, EC 1.7.2.2). Catalysed by nitrite reductase (cytochrome c-552): CNY67_00440; cytochrome c nitrite reductase small subunit: CNY67_00445.
